Glutathione metabolism in Streptococcus pyogenes M1 476
Subsystem of 1207470.4 (emmamglass/PATHGENN), a genome-scale metabolic model of Streptococcus pyogenes M1 476. It holds 4 reactions and 4 genes.
The model file names no subsystems; reactions are grouped by the subsystem or pathway that their identifiers have in BiGG, VMH, KEGG or MetaCyc, so a group may be only a fragment of its pathway.
The model names genes by KEGG entries, such as spy:SPy_1239. These are probably homologs, not this organism's own genes.

- R-S-Cysteinylglycine + H2O <=> R-S-Alanine + Glycine in the cytosol. Cytosol Aminopeptidase (EC 3.4.11.1, 3.4.11.2, 3.4.11.23), encoded by spy:SPy_1239.
- Cys-Gly + H2O <=> L-Cysteine + Glycine in the cytosol. L-cysteinylglycine dipeptidase (EC 3.4.11.1, 3.4.11.2, 3.4.11.23), encoded by spy:SPy_1239.
- H2O2 + 2 GSH => 2 H2O + Oxidized glutathione in the cytosol. GLUTATHIONE PEROXIDASE 6 (EC 1.11.1.9), encoded by spy:SPy_0605 or hdn:Hden_1961.
- NADPH + H+ + Oxidized glutathione <=> NADP + 2 GSH in the cytosol. Glutathione Reductase (Nadph) (EC 1.6.4.2, 1.8.1.7), encoded by spy:SPy_0813.